blankName (saracardoso/Metabolic_Models): Omega-6 fatty acid metabolism
Organism: Homo sapiens
39 reactions and 38 genes.

- H+ + linoleoyl-CoA + NADPH + O2 => gamma-linolenoyl-CoA + 2 H2O + NADP+ in the cytosol. MAR02368 (EC 1.14.19.3), encoded by FADS2 or FADS1 or FADS3. KEGG R03814; MetaNetX MNXR108447. Closed in the default model.
- gamma-linolenoyl-CoA + H+ + malonyl-CoA => 3-oxo-dihomo-gamma-linolenoyl-CoA + CO2 + CoA in the cytosol. MAR02371 (EC 2.3.1.199), encoded by ELOVL5 or ELOVL1 or ELOVL4 or ELOVL3 or ELOVL7 or ELOVL6 or ELOVL2. PMID 10970790, 10970790. MetaNetX MNXR103788.
- 3-oxo-dihomo-gamma-linolenoyl-CoA + H+ + NADPH => 3(S)-hydroxy-dihomo-gamma-linolenoyl-CoA + NADP+ in the cytosol. MAR02374, no gene assigned.
- 3(S)-hydroxy-dihomo-gamma-linolenoyl-CoA => H2O + trans-2-cis,cis,cis-8,11,14-eicosatetraenoyl-CoA in the cytosol. MAR02376, no gene assigned.
- H+ + NADPH + trans-2-cis,cis,cis-8,11,14-eicosatetraenoyl-CoA => dihomo-gamma-linolenoyl-CoA + NADP+ in the cytosol. MAR02378 (EC 1.3.1.93), encoded by TECR or TECRL. PMID 10970790, 10970790. MetaNetX MNXR103789.
- dihomo-gamma-linolenoyl-CoA + H+ + NADPH + O2 => arachidonyl-CoA + 2 H2O + NADP+ in the cytosol. MAR02380 (EC 1.14.19.-), encoded by FADS2 or FADS1 or FADS3. Closed in the default model.
- arachidonyl-CoA + H+ + malonyl-CoA => 3-oxo-docosa-7,10,13,16-all-cis-tetraenoyl-CoA + CO2 + CoA in the cytosol. MAR02383 (EC 2.3.1.199), encoded by ELOVL5 or ELOVL1 or ELOVL4 or ELOVL3 or ELOVL7 or ELOVL6 or ELOVL2. PMID 10970790, 10970790. MetaNetX MNXR103807, MNXR119827. Closed in the default model.
- 3-oxo-docosa-7,10,13,16-all-cis-tetraenoyl-CoA + H+ + NADPH => 3(S)-hydroxy-docosa-7,10,13,16-all-cis-tetraenoyl-CoA + NADP+ in the cytosol. MAR02387 (EC 1.1.1.330), encoded by HSD17B12. PMID 10970790, 10970790. MetaNetX MNXR103808. Closed in the default model.
- 3(S)-hydroxy-docosa-7,10,13,16-all-cis-tetraenoyl-CoA => (2E,7Z,10Z,13Z,16Z)-docosapentaenoyl-CoA + H2O in the cytosol. MAR02389 (EC 4.2.1.134), encoded by HACD3 or HIGD2A or HACD1 or HACD4 or HACD2. PMID 10970790, 10970790. MetaNetX MNXR103809. Closed in the default model.
- (2E,7Z,10Z,13Z,16Z)-docosapentaenoyl-CoA + H+ + NADPH => (7Z,10Z,13Z,16Z)-docosatetraenoyl-CoA + NADP+ in the cytosol. MAR02391, no gene assigned. Rhea 39332, 39331. Closed in the default model.
- (7Z,10Z,13Z,16Z)-docosatetraenoyl-CoA + H+ + NADPH + O2 => (4Z,7Z,10Z,13Z,16Z)-docosapentaenoyl-CoA + 2 H2O + NADP+ in the cytosol. MAR02393, no gene assigned.
- (7Z,10Z,13Z,16Z)-docosatetraenoyl-CoA + H+ + malonyl-CoA => 3-oxo-tetracosa-9,12,15,18-all-cis-tetraenoyl-CoA + CO2 + CoA in the cytosol. MAR02395 (EC 2.3.1.199), encoded by ELOVL5 or ELOVL1 or ELOVL4 or ELOVL3 or ELOVL7 or ELOVL6 or ELOVL2.
- 3-oxo-tetracosa-9,12,15,18-all-cis-tetraenoyl-CoA + H+ + NADPH => 3(S)-hydroxy-tetracosa-12,15,18,21-all-cis-tetraenoyl-CoA + NADP+ in the cytosol. MAR02397 (EC 1.1.1.330), encoded by HSD17B12. PMID 10970790, 10970790. MetaNetX MNXR103810.
- 3(S)-hydroxy-tetracosa-12,15,18,21-all-cis-tetraenoyl-CoA => 2-trans-9,12,15,18-all-cis-tetracosapentaenoyl-CoA + H2O in the cytosol. MAR02399 (EC 4.2.1.134), encoded by HACD3 or HIGD2A or HACD1 or HACD4 or HACD2. PMID 10970790, 10970790. MetaNetX MNXR103811.
- 2-trans-9,12,15,18-all-cis-tetracosapentaenoyl-CoA + H+ + NADPH => (9Z,12Z,15Z,18Z)-tetracosatetraenoyl-CoA + NADP+ in the cytosol. MAR02401 (EC 1.3.1.93), encoded by TECR or TECRL. PMID 10970790, 10970790. MetaNetX MNXR103806.
- (9Z,12Z,15Z,18Z)-tetracosatetraenoyl-CoA + H+ + NADPH + O2 => (6Z,9Z,12Z,15Z,18Z)-tetracosapentaenoyl-CoA + 2 H2O + NADP+ in the cytosol. MAR02403, no gene assigned. Closed in the default model.
- dihomo-gamma-linolenoyl-CoA + H+ + malonyl-CoA => 3-oxo-docosa-cis,cis,cis-10,13,16-trienoyl-CoA + CO2 + CoA in the cytosol. MAR02415 (EC 2.3.1.199), encoded by ELOVL5 or ELOVL1 or ELOVL4 or ELOVL3 or ELOVL7 or ELOVL6 or ELOVL2. PMID 10970790, 10970790. MetaNetX MNXR103816.
- 3-oxo-docosa-cis,cis,cis-10,13,16-trienoyl-CoA + H+ + NADPH => 3(S)-hydroxy-10,13,16-all-cis-docosatrienoyl-CoA + NADP+ in the cytosol. MAR02417 (EC 1.1.1.330), encoded by HSD17B12. PMID 10970790, 10970790. MetaNetX MNXR103817.
- 3(S)-hydroxy-10,13,16-all-cis-docosatrienoyl-CoA => H2O + trans,cis,cis,cis-2,10,13,16-docosatetraenoyl-CoA in the cytosol. MAR02419 (EC 4.2.1.134), encoded by HACD3 or HIGD2A or HACD1 or HACD4 or HACD2. PMID 10970790, 10970790. MetaNetX MNXR103818.
- H+ + NADPH + trans,cis,cis,cis-2,10,13,16-docosatetraenoyl-CoA => 10,13,16-docosatrienoyl-CoA + NADP+ in the cytosol. MAR02421 (EC 1.3.1.93), encoded by TECR or TECRL. PMID 10970790, 10970790. MetaNetX MNXR103819.
- (6Z,9Z,12Z,15Z,18Z)-tetracosapentaenoyl-CoA + O2 => H2O2 + trans-2-all-cis-6,9,12,15,18-tetracosahexaenoyl-CoA in the peroxisome. MAR02408 (EC 1.3.3.6), encoded by ACOX3 or ACOX1. PMID 11734209, 11734209.
- H2O + trans-2-all-cis-6,9,12,15,18-tetracosahexaenoyl-CoA => 3(S)-hydroxy-tetracosa-6,9,12,15,18-all-cis-pentaenoyl-CoA in the peroxisome. MAR02409 (EC 4.2.1.17), encoded by HADHA and EHHADH and ECI1 and ECI2. PMID 11734209, 11734209.
- 3(S)-hydroxy-tetracosa-6,9,12,15,18-all-cis-pentaenoyl-CoA + NAD+ => 3-oxo-all-cis-6,9,12,15,18-tetracosapentaenoyl-CoA + H+ + NADH in the peroxisome. MAR02410 (EC 1.1.1.35, 1.1.1.211), encoded by ACAA1 and EHHADH and HSD17B4. PMID 11734209, 11734209.
- 3-oxo-all-cis-6,9,12,15,18-tetracosapentaenoyl-CoA + CoA => (4Z,7Z,10Z,13Z,16Z)-docosapentaenoyl-CoA + acetyl-CoA in the peroxisome. MAR02411 (EC 2.3.1.16), encoded by ACAA1 and MYO5B. PMID 11734209, 11734209. KEGG R07953. Closed in the default model.
- H+ + linoleoyl-CoA + malonyl-CoA => 3-oxoeicosa-cis,cis-11,14-dienoyl-CoA + CO2 + CoA in the cytosol. MAR02423 (EC 2.3.1.199), encoded by ELOVL5 or ELOVL1 or ELOVL4 or ELOVL3 or ELOVL7 or ELOVL6 or ELOVL2. PMID 10970790, 10970790. MetaNetX MNXR103812.
- 3-oxoeicosa-cis,cis-11,14-dienoyl-CoA + H+ + NADPH => (3S)-hydroxy-eicosa-cis,cis-11,14-dienoyl-CoA + NADP+ in the cytosol. MAR02426 (EC 1.1.1.330), encoded by HSD17B12. PMID 10970790, 10970790. MetaNetX MNXR103813.
- (3S)-hydroxy-eicosa-cis,cis-11,14-dienoyl-CoA => H2O + trans,cis,cis-2,11,14-eicosatrienoyl-CoA in the cytosol. MAR02428 (EC 4.2.1.134), encoded by HACD3 or HIGD2A or HACD1 or HACD4 or HACD2. PMID 10970790, 10970790. MetaNetX MNXR103814.
- H+ + NADPH + trans,cis,cis-2,11,14-eicosatrienoyl-CoA => (11Z,14Z)-eicosadienoyl-CoA + NADP+ in the cytosol. MAR02430 (EC 1.3.1.93), encoded by TECR or TECRL. PMID 10970790, 10970790. MetaNetX MNXR103815.
- (11Z,14Z)-eicosadienoyl-CoA + H+ + malonyl-CoA => 3-oxodocasa-cis,cis-13,16-dienoyl-CoA + CO2 + CoA in the cytosol. MAR02433 (EC 2.3.1.199), encoded by ELOVL5 or ELOVL1 or ELOVL4 or ELOVL3 or ELOVL7 or ELOVL6 or ELOVL2. PMID 10970790, 10970790. MetaNetX MNXR103812.
- 3-oxodocasa-cis,cis-13,16-dienoyl-CoA + H+ + NADPH => (3S)-hydroxy-docasa-cis,cis-13,16-dienoyl-CoA + NADP+ in the cytosol. MAR02434 (EC 1.1.1.330), encoded by HSD17B12. PMID 10970790, 10970790. MetaNetX MNXR103813.
- (3S)-hydroxy-docasa-cis,cis-13,16-dienoyl-CoA => H2O + trans,cis,cis-2,13,16-docasatrienoyl-CoA in the cytosol. MAR02435 (EC 4.2.1.134), encoded by HACD3 or HIGD2A or HACD1 or HACD4 or HACD2. PMID 10970790, 10970790. MetaNetX MNXR103814.
- H+ + NADPH + trans,cis,cis-2,13,16-docasatrienoyl-CoA => (13Z,16Z)-docosadienoyl-CoA + NADP+ in the cytosol. MAR02436 (EC 1.3.1.93), encoded by TECR or TECRL. PMID 10970790, 10970790. MetaNetX MNXR103815.
- FAD + gamma-linolenoyl-CoA => (2E,6Z,9Z,12Z)-octadecatetraenoyl-CoA + FADH2 in the mitochondria. MAR03452 (EC 1.3.8.7, 1.3.8.8, 1.3.8.9, 1.3.99.-), encoded by ACADVL or ACADL or ACADM or ACAD9. PMID 10407780, 7775433.
- (2E,6Z,9Z,12Z)-octadecatetraenoyl-CoA + H2O => 3(S)-hydroxy-(6Z,9Z,12Z)-octadecatrienoyl-CoA in the mitochondria. MAR03453 (EC 4.2.1.17), encoded by HADHA and EHHADH and ECHS1. PMID 10407780, 7775433.
- 3(S)-hydroxy-(6Z,9Z,12Z)-octadecatrienoyl-CoA + NAD+ <=> 3-oxo-(6Z,9Z,12Z)-octadecatrienoyl-CoA + H+ + NADH in the mitochondria. MAR03454 (EC 1.1.1.35, 1.1.1.211), encoded by HSD17B10 and HADHA and HADH. PMID 10407780, 7775433.
- (4Z,7Z,10Z)-hexadecatrienoyl-CoA + acetyl-CoA <=> 3-oxo-(6Z,9Z,12Z)-octadecatrienoyl-CoA + CoA in the mitochondria. MAR03455 (EC 2.3.1.16, 1.1.1.211), encoded by HADHA and HADHB and ACAA2. PMID 10407780, 7775433.
- (4Z,7Z,10Z)-hexadecatrienoyl-CoA + O2 => (2E,4Z,7Z,10Z)-hexadecatetraenoyl-CoA + H2O2 in the mitochondria. MAR03456 (EC 1.3.8.7, 1.3.8.8, 1.3.8.9, 1.3.99.-), encoded by ACADVL or ACADL or ACADM or ACAD9. PMID 10407780, 7775433.
- (2E,4Z,7Z,10Z)-hexadecatetraenoyl-CoA + H+ + NADPH <=> (3Z,7Z,10Z)-hexadecatrienoyl-CoA + NADP+ in the mitochondria. MAR03457 (EC 1.3.1.34), encoded by DECR1 or DECR2. PMID 10407780, 7775433.
- (3Z,7Z,10Z)-hexadecatrienoyl-CoA => trans,cis,cis-2,7,10-hexadecatrienoyl-CoA in the mitochondria. MAR03458 (EC 5.3.3.8), encoded by ECI1 or ECI2. PMID 10407780, 7775433.